One subsystem of 408139.4 (emmamglass/ProbioticsAndWomensHealth), a genome-scale metabolic model of Leptospira kmetyi: 10 reactions and 11 genes.
The model file names no subsystems; reactions are grouped by the subsystem or pathway that their identifiers have in BiGG, VMH, KEGG or MetaCyc, so a group may be only a fragment of its pathway.
Identifiers like mhi:Mhar_1198 are KEGG genes, often of other species, which seem to stand in for this genome's matching genes.

1. 1,4-alpha-D-Glucan:orthophosphate alpha-D-glucosyltransferase, EC 2.4.1.1
   Amylose + Glucose-1-phosphate ⇌ Starch + Phosphate  (cytosol)
   Genes: mhi:Mhar_1198 or let:O77CONTIG1_04657

2. maltose glucohydrolase, EC 3.2.1.20
   Maltose + H2O ⇌ 2 ALPHA-D-GLUCOSE  (cytosol)
   Genes: dco:SAMEA4475696_1400 or lkm:EFP84_06175

3. R06088, EC 3.2.1.20, 3.2.1.26, 3.2.1.48
   H2O + Sucrose ⇌ FRUCTOSE + ALPHA-D-GLUCOSE  (cytosol)
   Genes: dco:SAMEA4475696_1400 or lkm:EFP84_04160 or lkm:EFP84_06175

4. Isomaltose 6-alpha-D-glucanohydrolase, EC 3.2.1.10
   Brachiose + H2O ⇌ beta-D-Glucose + ALPHA-D-GLUCOSE  (cytosol)
   Genes: acm:AciX9_0202

5. Cellobiose Glucohydrolase, EC 3.2.1.21
   CELB + H2O ⇌ 2 beta-D-Glucose  (cytosol)
   Genes: lxy:O159_27230

6. Hexokinase, EC 2.7.1.1, 2.7.1.4
   ATP + FRUCTOSE ⇌ ADP + H+ + 6-O-phosphonato-beta-D-fructofuranose  (cytosol)
   Genes: bme:BMEI1779

7. Udp-Glucuronate Decarboxylase, EC 4.1.1.35
   H+ + UDPglucuronate → UDP-xylose + CO2  (cytosol)
   Genes: lkm:EFP84_11090

8. ATP:alpha-maltose 1-phosphotransferase, EC 2.7.1.175
   ATP + Maltose ⇌ 4-O-alpha-D-glucopyranosyl-1-O-phosphonato-alpha-D-glucopyranose + ADP + H+  (cytosol)
   Genes: xce:Xcel_2419

9. D-Glucoside glucohydrolase, EC 3.2.1.21
   D-Glucoside + H2O ⇌ ROH + D-Glucose  (cytosol)
   Genes: lxy:O159_27230

10. UDP glucuronic epimerase, EC 5.1.3.6
   UDPglucuronate ⇌ UDPgalacturonate  (cytosol)
   Genes: deo:CAY53_10930

Subsystem: Starch and sucrose metabolism